The Consensus Genome-Scale Metabolic Model of Yeast (vttresearch/Comp2GPR): Propanoate metabolism
Organism: Saccharomyces cerevisiae S288C
4 reactions and 1 gene.

reaction | equation | compartment | EC | gene rule | PMID
2-methylcitrate synthase | H2O + oxaloacetate + propionyl-CoA => 2-methylcitrate + CoA + H+ | mitochondrion | 2.3.3.1 | - | 16332871
aconitase | 2-methylcitrate <=> (2S,3R)-3-hydroxybutane-1,2,3-tricarboxylic acid | mitochondrion | 4.2.1.79 | - | 16332871
methylisocitrate lyase | (2S,3R)-3-hydroxybutane-1,2,3-tricarboxylic acid => pyruvate + succinate | mitochondrion | 4.1.3.30 | ICL2 [YPR006C] | 16332871
methylglyoxal synthase | dihydroxyacetone phosphate => methylglyoxal + phosphate | cytoplasm | - | - | -